Vitamin B12 metabolism in Helicobacter pylori PeCan18
Subsystem of AGORA2 Helicobacter pylori PeCan18, a genome-scale metabolic model of Helicobacter pylori PeCan18, version 2.01. It holds 10 reactions and 1 gene.
Reactions are grouped by the subsystem they have in other AGORA2 strains.

1. Cobinamide adenyltransferase, EC 2.5.1.17
   ATP + Cobinamide + proton <=> Adenosyl cobinamide + triphosphate(5-)  (cytoplasm)

2. Adenosyl cobinamide kinase, EC 2.7.1.156
   Adenosyl cobinamide + ATP => Adenosyl cobinamide phosphate + ADP + proton  (cytoplasm)

3. Adenosyl cobinamide phosphate guanyltransferase, EC 2.7.1.156
   Adenosyl cobinamide phosphate + GTP + proton => Adenosine-GDP-cobinamide + Diphosphate  (cytoplasm)

4. Adenosylcobalamin 5-phosphate synthase, EC 3.1.3.73
   Adenosine-GDP-cobinamide + N1-(alpha-D-ribosyl)-5,6-dimethylbenzimidazole => Adenosylcobalamin + GMP + proton  (cytoplasm)

5. Oxygen Independent coproporphyrinogen-III oxidase, EC 1.3.99.22
   2 S-Adenosyl-L-methionine + Coproporphyrinogen III => 2 Carbon dioxide + 2 5-Deoxyadenosine + 2 L-methionine + Protoporphyrinogen IX  (cytoplasm)
   Genes: HPPC18_RS03195

6. protoporphyrinogen oxidase (anaerobic), EC 1.3.3.4
   3 Fumarate + Protoporphyrinogen IX => Protoporphyrin + 3 Succinate  (cytoplasm)

7. alpha-ribazole 5-phosphate phosphatase, EC 3.1.3.-
   N1-(5-Phospho-alpha-D-ribosyl)-5,6-dimethylbenzimidazole + Water => hydrogenphosphate + N1-(alpha-D-ribosyl)-5,6-dimethylbenzimidazole  (cytoplasm)

8. uroporphyrinogen methyltransferase, EC 2.1.1.107
   2 S-Adenosyl-L-methionine + Uroporphyrinogen III => 2 S-Adenosyl-L-homocysteine + dihydrosirohydrochlorin + proton  (cytoplasm)

9. sirohydrochlorin dehydrogenase (NAD), EC 1.3.1.76, 2.1.1.107
   dihydrosirohydrochlorin + Nicotinamide adenine dinucleotide => proton + Nicotinamide adenine dinucleotide - reduced + sirohydrochlorin  (cytoplasm)

10. sirohydrochlorin ferrochelatase, EC 2.1.1.107, 1.3.1.76, 4.99.1.4
   Fe2+ + sirohydrochlorin => 3 proton + Siroheme  (cytoplasm)